A KEGG organism pathway
Organism: Actomonas lomoniglobus (Prokaryotes > Bacteria > Verrucomicrobiota > Actomonas)
Genes are placed on KEGG's reference pathway by orthology. The organism may not use every step.

[Reaction sequence 1]
(1) beta-D-Glucose 6-phosphate => D-Glucono-1,5-lactone 6-phosphate. beta-D-Glucose 6-phosphate + NADP+ <=> D-Glucono-1,5-lactone 6-phosphate + NADPH + H+ (R02736, EC 1.1.1.363, 1.1.1.49). Catalysed by glucose-6-phosphate 1-dehydrogenase: zwf (PXH66_07485). Alternatively: beta-D-Glucose 6-phosphate + NAD+ <=> D-Glucono-1,5-lactone 6-phosphate + NADH + H+ (R10907, EC 1.1.1.363). Catalysed by glucose-6-phosphate 1-dehydrogenase: zwf.
(2) D-Glucono-1,5-lactone 6-phosphate => 6-Phospho-D-gluconate. D-Glucono-1,5-lactone 6-phosphate + H2O <=> 6-Phospho-D-gluconate (R02035, EC 3.1.1.31). Catalysed by 6-phosphogluconolactonase: PXH66_07495; 6-phosphogluconolactonase: PXH66_08565, PXH66_13535.
(3) 6-Phospho-D-gluconate => D-Ribulose 5-phosphate. 6-Phospho-D-gluconate + NADP+ <=> D-Ribulose 5-phosphate + CO2 + NADPH + H+ (R01528, EC 1.1.1.44). Catalysed by 6-phosphogluconate dehydrogenase: gndA (PXH66_17780). Alternatively: 6-Phospho-D-gluconate + NAD+ <=> D-Ribulose 5-phosphate + CO2 + NADH + H+ (R10221, EC 1.1.1.343). Catalysed by 6-phosphogluconate dehydrogenase: gndA.
(4) D-Ribulose 5-phosphate <=> D-Xylulose 5-phosphate (R01529, EC 5.1.3.1). Catalysed by ribulose-phosphate 3-epimerase: rpe (PXH66_09975).
(5) From the product of step 3: D-Ribulose 5-phosphate <=> D-Ribose 5-phosphate. D-Ribose 5-phosphate <=> D-Ribulose 5-phosphate (R01056, EC 5.3.1.6). Catalysed by ribose 5-phosphate isomerase B: rpiB (PXH66_03395).
(6) D-Ribose 5-phosphate + D-Xylulose 5-phosphate <=> Sedoheptulose 7-phosphate + D-Glyceraldehyde 3-phosphate. Sedoheptulose 7-phosphate + D-Glyceraldehyde 3-phosphate <=> D-Ribose 5-phosphate + D-Xylulose 5-phosphate (R01641, EC 2.2.1.1). Catalysed by transketolase: tkt (PXH66_07415).
(7) Sedoheptulose 7-phosphate + D-Glyceraldehyde 3-phosphate <=> D-Erythrose 4-phosphate + D-Fructose 6-phosphate (R08575, EC 2.2.1.2). Catalysed by transaldolase: tal (PXH66_16380), PXH66_22115.
(8) D-Erythrose 4-phosphate + D-Xylulose 5-phosphate <=> D-Fructose 6-phosphate + D-Glyceraldehyde 3-phosphate. D-Fructose 6-phosphate + D-Glyceraldehyde 3-phosphate <=> D-Erythrose 4-phosphate + D-Xylulose 5-phosphate (R01067, EC 2.2.1.1). Catalysed by transketolase: tkt.
(9) D-Fructose 6-phosphate <=> alpha-D-Glucose 6-phosphate. alpha-D-Glucose 6-phosphate <=> D-Fructose 6-phosphate (R13199, EC 5.3.1.9). Catalysed by glucose-6-phosphate isomerase: PXH66_09245.
(10) alpha-D-Glucose 6-phosphate <=> beta-D-Glucose 6-phosphate (R02739, EC 5.3.1.9). Catalysed by glucose-6-phosphate isomerase: PXH66_09245.

[Reaction sequence 2]
(1) alpha-D-Glucose => alpha-D-Glucose 6-phosphate. ATP + alpha-D-Glucose <=> ADP + alpha-D-Glucose 6-phosphate (R01786, EC 2.7.1.2). Catalysed by glucokinase: PXH66_05360, PXH66_15080.
(2) alpha-D-Glucose 6-phosphate <=> D-Fructose 6-phosphate. Reaction R13199 (PXH66_09245), as in step 9 of reaction sequence 1.
(3) D-Fructose 6-phosphate => D-Fructose 1,6-bisphosphate. ATP + D-Fructose 6-phosphate <=> ADP + D-Fructose 1,6-bisphosphate (R00756, EC 2.7.1.11). Catalysed by ATP-dependent phosphofructokinase / diphosphate-dependent phosphofructokinase: PXH66_10455, PXH66_20860, PXH66_21215.
(4) D-Fructose 1,6-bisphosphate <=> Glycerone phosphate + D-Glyceraldehyde 3-phosphate (R01068, EC 4.1.2.13). Catalysed by fructose-bisphosphate aldolase, class II: PXH66_09310.
(5) Glycerone phosphate <=> D-Glyceraldehyde 3-phosphate. D-Glyceraldehyde 3-phosphate <=> Glycerone phosphate (R01015, EC 5.3.1.1). Catalysed by triosephosphate isomerase (TIM): tpiA (PXH66_04905).
(6) D-Glyceraldehyde 3-phosphate <=> 3-Phospho-D-glyceroyl phosphate. D-Glyceraldehyde 3-phosphate + Orthophosphate + NAD+ <=> 3-Phospho-D-glyceroyl phosphate + NADH + H+ (R01061, EC 1.2.1.12). Catalysed by glyceraldehyde 3-phosphate dehydrogenase (phosphorylating): gap (PXH66_04895).
(7) 3-Phospho-D-glyceroyl phosphate <=> 3-Phospho-D-glycerate. ATP + 3-Phospho-D-glycerate <=> ADP + 3-Phospho-D-glyceroyl phosphate (R01512, EC 2.7.2.3). Catalysed by phosphoglycerate kinase: pgk (PXH66_04900).
(8) 3-Phospho-D-glycerate <=> 2-Phospho-D-glycerate. 2-Phospho-D-glycerate <=> 3-Phospho-D-glycerate (R01518, EC 5.4.2.12). Catalysed by 2,3-bisphosphoglycerate-independent phosphoglycerate mutase: gpmI (PXH66_11810).
(9) 2-Phospho-D-glycerate <=> Phosphoenolpyruvate. 2-Phospho-D-glycerate <=> Phosphoenolpyruvate + H2O (R00658, EC 4.2.1.11). Catalysed by enolase 1/2/3: eno (PXH66_05420).
(10) Phosphoenolpyruvate => Pyruvate. ATP + Pyruvate <=> ADP + Phosphoenolpyruvate (R00200, EC 2.7.1.40). Catalysed by pyruvate kinase: pyk (PXH66_01550), pyk (PXH66_08630).

[Reaction sequence 3]
(1) Acetyl-CoA + Oxaloacetate <=> Citrate. Citrate + CoA <=> Acetyl-CoA + H2O + Oxaloacetate (R00351, EC 2.3.3.1). Catalysed by citrate synthase: PXH66_02150.
(2) Citrate => Isocitrate. Citrate <=> cis-Aconitate + H2O (R01325, EC 4.2.1.3). Catalysed by aconitate hydratase A / 2-methylisocitrate dehydratase: PXH66_05255. Then: Isocitrate <=> cis-Aconitate + H2O (R01900, EC 4.2.1.3). Catalysed by aconitate hydratase A / 2-methylisocitrate dehydratase: PXH66_05255. Alternatively: Citrate <=> Isocitrate (R01324, EC 4.2.1.3). Catalysed by aconitate hydratase A / 2-methylisocitrate dehydratase: PXH66_05255.
(3) Isocitrate => 2-Oxoglutarate. Isocitrate + NADP+ <=> Oxalosuccinate + NADPH + H+ (R01899, EC 1.1.1.42). Catalysed by isocitrate dehydrogenase: PXH66_08620. Then: Oxalosuccinate <=> 2-Oxoglutarate + CO2 (R00268, EC 1.1.1.42). Catalysed by isocitrate dehydrogenase: PXH66_08620. Alternatively: Isocitrate + NADP+ <=> 2-Oxoglutarate + CO2 + NADPH + H+ (R00267, EC 1.1.1.42). Catalysed by isocitrate dehydrogenase: PXH66_08620.
(4) 2-Oxoglutarate + Enzyme N6-(lipoyl)lysine => [Dihydrolipoyllysine-residue succinyltransferase] S-succinyldihydrolipoyllysine. 2-Oxoglutarate + Thiamin diphosphate <=> 3-Carboxy-1-hydroxypropyl-ThPP + CO2 (R00621, EC 1.2.4.2). Catalysed by 2-oxoglutarate dehydrogenase E1 component: PXH66_03430. Then: 3-Carboxy-1-hydroxypropyl-ThPP + Enzyme N6-(lipoyl)lysine <=> [Dihydrolipoyllysine-residue succinyltransferase] S-succinyldihydrolipoyllysine + Thiamin diphosphate (R03316, EC 1.2.4.2). Catalysed by 2-oxoglutarate dehydrogenase E1 component: PXH66_03430. Alternatively: 2-Oxoglutarate + Enzyme N6-(lipoyl)lysine <=> [Dihydrolipoyllysine-residue succinyltransferase] S-succinyldihydrolipoyllysine + CO2 (R01700, EC 1.2.4.2). Catalysed by 2-oxoglutarate dehydrogenase E1 component: PXH66_03430.
(5) [Dihydrolipoyllysine-residue succinyltransferase] S-succinyldihydrolipoyllysine => Succinyl-CoA + Enzyme N6-(dihydrolipoyl)lysine. Succinyl-CoA + Enzyme N6-(dihydrolipoyl)lysine <=> CoA + [Dihydrolipoyllysine-residue succinyltransferase] S-succinyldihydrolipoyllysine (R02570, EC 2.3.1.61). Catalysed by 2-oxoglutarate dehydrogenase E2 component (dihydrolipoamide succinyltransferase): odhB (PXH66_03425).
(6) Enzyme N6-(dihydrolipoyl)lysine => Enzyme N6-(lipoyl)lysine. Enzyme N6-(dihydrolipoyl)lysine + NAD+ <=> Enzyme N6-(lipoyl)lysine + NADH + H+ (R07618, EC 1.8.1.4). Catalysed by dihydrolipoyl dehydrogenase: lpdA (PXH66_03420), lpdA (PXH66_05460).
  Alternative to steps 4-5: 2-Oxoglutarate <=> Succinyl-CoA. 2 Reduced ferredoxin + Succinyl-CoA + CO2 + 2 H+ <=> 2 Oxidized ferredoxin + 2-Oxoglutarate + CoA (R01197, EC 1.2.7.11, 1.2.7.3). Catalysed by 2-oxoglutarate/2-oxoacid ferredoxin oxidoreductase subunit alpha: PXH66_13705; 2-oxoglutarate/2-oxoacid ferredoxin oxidoreductase subunit beta: PXH66_13710.
(7) Succinyl-CoA <=> Succinate. ATP + Succinate + CoA <=> ADP + Orthophosphate + Succinyl-CoA (R00405, EC 6.2.1.5). Catalysed by succinyl-CoA synthetase alpha subunit: sucD (PXH66_13845); succinyl-CoA synthetase beta subunit: sucC (PXH66_13840).
(8) Succinate <=> Fumarate. Quinone + Succinate <=> Hydroquinone + Fumarate (R02164, EC 1.3.5.1). Catalysed by succinate dehydrogenase flavoprotein subunit: PXH66_16210; succinate dehydrogenase iron-sulfur subunit: PXH66_16205; succinate dehydrogenase cytochrome b subunit: PXH66_16215.
(9) Fumarate <=> (S)-Malate. (S)-Malate <=> Fumarate + H2O (R01082, EC 4.2.1.2). Catalysed by fumarate hydratase, class I: PXH66_01250; fumarate hydratase, class II: fumC (PXH66_01255).
(10) (S)-Malate => Oxaloacetate. (S)-Malate + NAD+ <=> Oxaloacetate + NADH + H+ (R00342, EC 1.1.1.37). Catalysed by malate dehydrogenase: PXH66_00990. Alternatively: (S)-Malate + Quinone <=> Oxaloacetate + Hydroquinone (R00361, EC 1.1.5.4). Catalysed by malate dehydrogenase (quinone): mqo (PXH66_02555).

[Reaction sequence 4]
(1) D-Ribulose 5-phosphate + Formaldehyde <=> D-arabino-Hex-3-ulose 6-phosphate (R05338, EC 4.1.2.43). Catalysed by 3-hexulose-6-phosphate synthase / 6-phospho-3-hexuloisomerase: PXH66_04330.
(2) D-arabino-Hex-3-ulose 6-phosphate <=> D-Fructose 6-phosphate (R05339, EC 5.3.1.27). Catalysed by 3-hexulose-6-phosphate synthase / 6-phospho-3-hexuloisomerase: PXH66_04330.
(3) D-Fructose 6-phosphate => D-Fructose 1,6-bisphosphate. Reaction R00756 (PXH66_10455, PXH66_20860, PXH66_21215), as in step 3 of reaction sequence 2.
(4) D-Fructose 1,6-bisphosphate <=> D-Glyceraldehyde 3-phosphate. Reaction R01068 (PXH66_09310), as in step 4 of reaction sequence 2.

[Reaction sequence 5]
(1) Glycine + Lipoylprotein <=> [Protein]-S8-aminomethyldihydrolipoyllysine + CO2 (R03425, EC 1.4.4.2). Catalysed by glycine cleavage system P protein (glycine dehydrogenase): gcvP (PXH66_00330).
(2) [Protein]-S8-aminomethyldihydrolipoyllysine + Tetrahydrofolate <=> Dihydrolipoylprotein + 5,10-Methylenetetrahydrofolate + Ammonia (R04125, EC 2.1.2.10). Catalysed by glycine cleavage system T protein (aminomethyltransferase): gcvT (PXH66_07710).
(3) Dihydrolipoylprotein => Lipoylprotein. Dihydrolipoylprotein + NAD+ <=> Lipoylprotein + NADH + H+ (R03815, EC 1.8.1.4). Catalysed by dihydrolipoyl dehydrogenase: lpdA.
(4) From the substrate of step 2: Glycine + Tetrahydrofolate => Ammonia + 5,10-Methylenetetrahydrofolate. Glycine + Tetrahydrofolate + NAD+ <=> 5,10-Methylenetetrahydrofolate + Ammonia + CO2 + NADH + H+ (R01221, EC 1.4.1.27). Catalysed by glycine cleavage system P protein (glycine dehydrogenase): gcvP; dihydrolipoyl dehydrogenase: lpdA; glycine cleavage system T protein (aminomethyltransferase): gcvT; glycine cleavage system H protein: gcvH (PXH66_07715).

[Reaction sequence 6]
(1) Pyruvate + Thiamin diphosphate => 2-(alpha-Hydroxyethyl)thiamine diphosphate. Pyruvate + Thiamin diphosphate <=> 2-(alpha-Hydroxyethyl)thiamine diphosphate + CO2 (R00014, EC 1.2.4.1). Catalysed by pyruvate dehydrogenase E1 component subunit alpha: pdhA (PXH66_07245); pyruvate dehydrogenase E1 component subunit beta: PXH66_07240.
(2) 2-(alpha-Hydroxyethyl)thiamine diphosphate + Enzyme N6-(lipoyl)lysine <=> [Dihydrolipoyllysine-residue acetyltransferase] S-acetyldihydrolipoyllysine + Thiamin diphosphate (R03270, EC 1.2.4.1). Catalysed by pyruvate dehydrogenase E1 component subunit alpha: pdhA; pyruvate dehydrogenase E1 component subunit beta: PXH66_07240.
(3) [Dihydrolipoyllysine-residue acetyltransferase] S-acetyldihydrolipoyllysine => Acetyl-CoA + Enzyme N6-(dihydrolipoyl)lysine. Acetyl-CoA + Enzyme N6-(dihydrolipoyl)lysine <=> CoA + [Dihydrolipoyllysine-residue acetyltransferase] S-acetyldihydrolipoyllysine (R02569, EC 2.3.1.12). Catalysed by pyruvate dehydrogenase E2 component (dihydrolipoyllysine-residue acetyltransferase): PXH66_07235.
  Alternative to steps 1-3: Pyruvate => Acetyl-CoA. Pyruvate + CoA + NAD+ <=> Acetyl-CoA + CO2 + NADH + H+ (R00209, EC 1.2.1.104). Catalysed by pyruvate dehydrogenase E1 component subunit alpha: pdhA; pyruvate dehydrogenase E1 component subunit beta: PXH66_07240; dihydrolipoyl dehydrogenase: lpdA; pyruvate dehydrogenase E2 component (dihydrolipoyllysine-residue acetyltransferase): PXH66_07235. Alternatively: 2 Reduced ferredoxin + Acetyl-CoA + CO2 + 2 H+ <=> 2 Oxidized ferredoxin + Pyruvate + CoA (R01196, EC 1.2.7.1, 1.2.7.11). Catalysed by 2-oxoglutarate/2-oxoacid ferredoxin oxidoreductase subunit alpha: PXH66_13705; 2-oxoglutarate/2-oxoacid ferredoxin oxidoreductase subunit beta: PXH66_13710; pyruvate-ferredoxin/flavodoxin oxidoreductase: nifJ (PXH66_01290). Alternatively: Pyruvate + CoA + Oxidized flavodoxin <=> Acetyl-CoA + CO2 + Reduced flavodoxin (R10866, EC 1.2.8.1). Catalysed by pyruvate-ferredoxin/flavodoxin oxidoreductase: nifJ.
(4) Enzyme N6-(dihydrolipoyl)lysine => Enzyme N6-(lipoyl)lysine. Reaction R07618 (lpdA), as in step 6 of reaction sequence 3.

[Reaction sequence 7]
(1) L-Serine => O-Acetyl-L-serine. L-Serine + Acetyl-CoA <=> O-Acetyl-L-serine + CoA (R00586, EC 2.3.1.30). Catalysed by serine O-acetyltransferase: PXH66_04395, cysE (PXH66_18650).
(2) O-Acetyl-L-serine + Hydrogen sulfide => L-Cysteine. O-Acetyl-L-serine + Hydrogen sulfide <=> L-Cysteine + Acetate (R00897, EC 2.5.1.47). Catalysed by cysteine synthase: PXH66_18445, PXH66_18455.

[Reaction sequence 8 (genes listed for only part of it)]
(1) Acetyl-CoA <=> Pyruvate. Reaction R01196 (PXH66_13705, PXH66_13710, nifJ), as in the alternative to steps 1-3 of reaction sequence 6. Alternatively: Reaction R10866 (nifJ), as in the alternative to steps 1-3 of reaction sequence 6.
(2) Pyruvate => Phosphoenolpyruvate. ATP + Pyruvate + Orthophosphate <=> AMP + Phosphoenolpyruvate + Diphosphate (R00206, EC 2.7.9.1). Catalysed by pyruvate, orthophosphate dikinase: ppdK (PXH66_13265).
(3) Phosphoenolpyruvate => Oxaloacetate. Orthophosphate + Oxaloacetate <=> H2O + Phosphoenolpyruvate + CO2 (R00345, EC 4.1.1.31). Catalysed by phosphoenolpyruvate carboxylase: PXH66_05060.
  Alternative to steps 2-3: Pyruvate => Oxaloacetate. ATP + Pyruvate + HCO3- <=> ADP + Orthophosphate + Oxaloacetate (R00344, EC 6.4.1.1). Catalysed by pyruvate carboxylase: PXH66_19740.
(4) Oxaloacetate <=> (S)-Malate. Reaction R00342 (PXH66_00990), as in step 10 of reaction sequence 3.
(5) (S)-Malate <=> Fumarate. Reaction R01082 (PXH66_01250, fumC), as in step 9 of reaction sequence 3.
(6) Fumarate <=> Succinate. Reaction R02164 (PXH66_16210, PXH66_16205, PXH66_16215), as in step 8 of reaction sequence 3.
(7) Succinate <=> Succinyl-CoA. Reaction R00405 (sucD, sucC), as in step 7 of reaction sequence 3.
(8) Succinyl-CoA <=> 2-Oxoglutarate. Reaction R01197 (PXH66_13705, PXH66_13710), as in the alternative to steps 4-5 of reaction sequence 3.
(9) 2-Oxoglutarate <=> Isocitrate. Reaction R00267 (PXH66_08620), as in step 3 of reaction sequence 3.
(10) Isocitrate => cis-Aconitate. Reaction R01900 (PXH66_05255), as in step 2 of reaction sequence 3.
(11) cis-Aconitate => Citrate. Reaction R01325 (PXH66_05255), as in step 2 of reaction sequence 3.
(12) Citrate => (3S)-Citryl-CoA. Reaction R01322. No gene is listed for this step.
(13) (3S)-Citryl-CoA => Oxaloacetate + Acetyl-CoA. Reaction R00354. No gene is listed for this step.

[Reaction sequence 9 (genes listed for only part of it)]
(1) D-Gluconic acid => 2-Dehydro-3-deoxy-D-gluconate. Reaction R01538. No gene is listed for this step.
(2) 2-Dehydro-3-deoxy-D-gluconate => 2-Dehydro-3-deoxy-6-phospho-D-gluconate. ATP + 2-Dehydro-3-deoxy-D-gluconate <=> ADP + 2-Dehydro-3-deoxy-6-phospho-D-gluconate (R01541, EC 2.7.1.45). Catalysed by 2-dehydro-3-deoxygluconokinase: PXH66_10245.
(3) 2-Dehydro-3-deoxy-6-phospho-D-gluconate <=> D-Glyceraldehyde 3-phosphate + Pyruvate (R05605, EC 4.1.2.14). Catalysed by 2-dehydro-3-deoxyphosphogluconate aldolase / (4S)-4-hydroxy-2-oxoglutarate aldolase: PXH66_05930, eda (PXH66_10250).
(4) D-Glyceraldehyde 3-phosphate <=> 3-Phospho-D-glyceroyl phosphate. Reaction R01061 (gap), as in step 6 of reaction sequence 2.
(5) 3-Phospho-D-glyceroyl phosphate <=> 3-Phospho-D-glycerate. Reaction R01512 (pgk), as in step 7 of reaction sequence 2.

[Reaction sequence 10 (genes listed for only part of it)]
(1) 3-Phospho-D-glycerate => 3-Phosphonooxypyruvate. 3-Phospho-D-glycerate + NAD+ <=> 3-Phosphonooxypyruvate + NADH + H+ (R01513, EC 1.1.1.95). Catalysed by D-3-phosphoglycerate dehydrogenase / 2-oxoglutarate reductase: serA (PXH66_06570), PXH66_13115.
(2) 3-Phosphonooxypyruvate => O-Phospho-L-serine. Reaction R04173. No gene is listed for this step.
(3) O-Phospho-L-serine => L-Serine. O-Phospho-L-serine + H2O <=> L-Serine + Orthophosphate (R00582, EC 3.1.3.3). Catalysed by phosphoserine phosphatase: PXH66_11440.

[Further reactions]
  Acetyl-CoA => Malonyl-CoA. ATP + Acetyl-CoA + HCO3- <=> ADP + Orthophosphate + Malonyl-CoA (R00742, EC 6.4.1.2). Catalysed by acetyl-CoA carboxylase, biotin carboxylase subunit: accC (PXH66_01040); acetyl-CoA carboxylase carboxyl transferase subunit alpha: PXH66_03660; acetyl-CoA carboxylase carboxyl transferase subunit beta: accD (PXH66_05600); acetyl-CoA carboxylase biotin carboxyl carrier protein: accB (PXH66_01045).
  D-Erythrose 4-phosphate + Glycerone phosphate => Sedoheptulose 1,7-bisphosphate. Sedoheptulose 1,7-bisphosphate <=> Glycerone phosphate + D-Erythrose 4-phosphate (R01829, EC 4.1.2.13). Catalysed by fructose-bisphosphate aldolase, class II: PXH66_09310.
  Glycine => L-Serine. 5,10-Methylenetetrahydrofolate + Glycine + H2O <=> Tetrahydrofolate + L-Serine (R00945, EC 2.1.2.1). Catalysed by glycine hydroxymethyltransferase: PXH66_11315.
  Acetyl phosphate <=> Acetyl-CoA. Acetyl-CoA + Orthophosphate <=> CoA + Acetyl phosphate (R00230, EC 2.3.1.8). Catalysed by phosphate acetyltransferase: PXH66_04960.
  Acetate => Acetyl-CoA. ATP + Acetate + CoA <=> AMP + Diphosphate + Acetyl-CoA (R00235, EC 6.2.1.1). Catalysed by acetyl-CoA synthetase: acs (PXH66_09680).
  10-Formyltetrahydrofolate => 5,10-Methenyltetrahydrofolate. 5,10-Methenyltetrahydrofolate + H2O <=> 10-Formyltetrahydrofolate + H+ (R01655, EC 3.5.4.9). Catalysed by methylenetetrahydrofolate dehydrogenase (NADP+) / methenyltetrahydrofolate cyclohydrolase: folD (PXH66_06430).
  5,10-Methenyltetrahydrofolate => 5,10-Methylenetetrahydrofolate. 5,10-Methylenetetrahydrofolate + NADP+ <=> 5,10-Methenyltetrahydrofolate + NADPH (R01220, EC 1.5.1.5). Catalysed by methylenetetrahydrofolate dehydrogenase (NADP+) / methenyltetrahydrofolate cyclohydrolase: folD.
  5,10-Methylenetetrahydrofolate => 5-Methyltetrahydrofolate. 5-Methyltetrahydrofolate + NAD+ <=> 5,10-Methylenetetrahydrofolate + NADH + H+ (R07168, EC 1.5.1.54). Catalysed by methylenetetrahydrofolate reductase (NADH): metF (PXH66_03445), PXH66_22050.
  D-Ribose 5-phosphate <=> 5-Phospho-alpha-D-ribose 1-diphosphate. ATP + D-Ribose 5-phosphate <=> AMP + 5-Phospho-alpha-D-ribose 1-diphosphate (R01049, EC 2.7.6.1). Catalysed by ribose-phosphate pyrophosphokinase: PXH66_04115.
  2-Oxoglutarate <=> L-Glutamate. L-Glutamate + NADP+ + H2O <=> 2-Oxoglutarate + Ammonia + NADPH + H+ (R00248, EC 1.4.1.3). Catalysed by glutamate dehydrogenase (NAD(P)+): PXH66_11430.
  (Z)-But-2-ene-1,2,3-tricarboxylate <=> (2S,3R)-3-Hydroxybutane-1,2,3-tricarboxylate. (2S,3R)-3-Hydroxybutane-1,2,3-tricarboxylate <=> (Z)-But-2-ene-1,2,3-tricarboxylate + H2O (R04425, EC 4.2.1.99). Catalysed by aconitate hydratase A / 2-methylisocitrate dehydratase: PXH66_05255.
  Crotonoyl-CoA => Butanoyl-CoA. Butanoyl-CoA + NAD+ <=> Crotonoyl-CoA + NADH + H+ (R01171, EC 1.3.1.44). Catalysed by enoyl-[acyl-carrier protein] reductase / trans-2-enoyl-CoA reductase (NAD+): PXH66_09840.
  2-Oxoglutarate => Succinyl-CoA. 2-Oxoglutarate + CoA + NAD+ <=> Succinyl-CoA + CO2 + NADH + H+ (R08549, EC 1.2.1.105). Catalysed by 2-oxoglutarate dehydrogenase E1 component: PXH66_03430; dihydrolipoyl dehydrogenase: lpdA; 2-oxoglutarate dehydrogenase E2 component (dihydrolipoamide succinyltransferase): odhB.
  alpha-D-Glucose 6-phosphate <=> beta-D-Fructose 6-phosphate (R02740, EC 5.3.1.9). Catalysed by glucose-6-phosphate isomerase: PXH66_09245.
  L-Serine => Ammonia + Pyruvate. L-Serine <=> Pyruvate + Ammonia (R00220, EC 4.3.1.19). Catalysed by threonine dehydratase: PXH66_00165, ilvA (PXH66_14115).
  D-Gluconic acid => 6-Phospho-D-gluconate. ATP + D-Gluconic acid <=> ADP + 6-Phospho-D-gluconate (R01737, EC 2.7.1.12). Catalysed by gluconokinase: PXH66_15535.
  D-Glucono-1,5-lactone => D-Gluconic acid. D-Glucono-1,5-lactone + H2O <=> D-Gluconic acid (R01519, EC 3.1.1.17). Catalysed by gluconolactonase: PXH66_21100.

This pathway is Carbon metabolism - Actomonas lomoniglobus.
KEGG pathway slom01200
Class: Pathway map

Carbon metabolism is the most basic aspect of life. This map presents an overall view of central carbon metabolism, where the number of carbons is shown for each compound denoted by a circle, excluding a cofactor (CoA, CoM, THF, or THMPT) that is replaced by an asterisk. The map contains carbon utilization pathways of glycolysis (map00010), pentose phosphate pathway (map00030), and citrate cycle (map00020), and six known carbon fixation pathways (map00710 and map00720) as well as some pathways of methane metabolism (map00680). The six carbon fixation pathways are: (1) reductive pentose phosphate cycle (Calvin cycle) in plants and cyanobacteria that perform oxygenic photosynthesis, (2) reductive citrate cycle in photosynthetic green sulfur bacteria and some chemolithoautotrophs, (3) 3-hydroxypropionate bi-cycle in photosynthetic green nonsulfur bacteria, two variants of 4-hydroxybutyrate pathways in Crenarchaeota called (4) hydroxypropionate-hydroxybutyrate cycle and (5) dicarboxylate-hydroxybutyrate cycle, and (6) reductive acetyl-CoA pathway in methanogenic bacteria.

[Modules complete in this genome]
  Cysteine biosynthesis, serine => cysteine (M00021)
  Formaldehyde assimilation, ribulose monophosphate pathway (M00345)
  Citrate cycle, first carbon oxidation, oxaloacetate => 2-oxoglutarate (M00010)
  Citrate cycle, second carbon oxidation, 2-oxoglutarate => oxaloacetate (M00011)
  Glycolysis, core module involving three-carbon compounds (M00002)
  Pentose phosphate pathway (Pentose phosphate cycle) (M00004)
  PRPP biosynthesis, ribose-5P => PRPP (M00005)
  Pentose phosphate pathway, oxidative phase, glucose-6P => ribulose-5P (M00006)
  Glycolysis (Embden-Meyerhof pathway), glucose => pyruvate (M00001)
  Pentose phosphate pathway, non-oxidative phase, fructose-6P => ribose-5P (M00007)
  Citrate cycle (TCA cycle, Krebs cycle) (M00009)
  Glycine cleavage system (M00621)
  CAM (Crassulacean acid metabolism), dark (M00168)
  Pyruvate oxidation, pyruvate => acetyl-CoA (M00307)
